One subsystem of Path2Models BMID000000142584, a genome-scale metabolic model of Raoultella ornithinolytica B6: 4 reactions and 4 genes.
The model assigns no subsystems; reactions are grouped by the KEGG pathway of their KEGG reaction, so a group may be only a fragment of its pathway. Arrows are two-way because the pipeline did not curate directions.

reaction | equation | compartment | EC | gene rule | PMID
L-Phenylalanine:2-oxoglutarate aminotransferase | 2-oxoglutarate + L-phenylalanine <=> keto-phenylpyruvate + L-glutamate | intracellular | 2.6.1.1, 2.6.1.24, 2.6.1.42, 2.6.1.5, 2.6.1.57, 2.6.1.58, 2.6.1.60, 2.6.1.7, 2.6.1.9 | RORB6_12690 or RORB6_17260 or RORB6_02205 | -
L-phenylalanine:pyruvate aminotransferase | pyruvate + L-phenylalanine <=> keto-phenylpyruvate + L-alanine zwitterion | intracellular | 2.6.1.58 | RORB6_02205 or RORB6_12690 or RORB6_17260 | -
primary-amine oxidase | H(+) + NH4(+) + 1-methylpyrrolinium + hydrogen peroxide <=> H(+) + N-methylputrescinium(2+) + dioxygen | intracellular | 1.4.3.21, 1.4.3.6 | RORB6_07560 | -
primary-amine oxidase | H(+) + H2O + dioxygen + cadaverine <=> H(+) + NH4(+) + hydrogen peroxide + 5-aminopentanal | intracellular | 1.4.3.21 | RORB6_07560 | -

Genes: RORB6_12690, RORB6_17260, RORB6_02205, RORB6_07560

Subsystem: Tropane, piperidine and pyridine alkaloid biosynthesis